# Cysteine and methionine metabolism - Methylomonas sp. EFPC3
KEGG pathway meec00270
Organism: Methylomonas sp. EFPC3 (Prokaryotes > Bacteria > other Gammaproteobacteria > Methylomonas)
Genes are placed on KEGG's reference pathway by orthology. The organism may not use every step.
Only part of this genome's gene assignments is listed here.
Class: Metabolism > Amino acid metabolism

Methionine degradation (module M00035, partly present):
1. L-Methionine => S-Adenosyl-L-methionine. Orthophosphate + Diphosphate + S-Adenosyl-L-methionine <=> ATP + L-Methionine + H2O (R00177, EC 2.5.1.6). Catalysed by S-adenosylmethionine synthetase: metK (PL263_11720).
2. S-Adenosyl-L-methionine => S-Adenosyl-L-homocysteine. Reaction R04858.
3. S-Adenosyl-L-homocysteine => L-Homocysteine. S-Adenosyl-L-homocysteine + H2O <=> Adenosine + L-Homocysteine (R00192, EC 3.13.2.1). Catalysed by adenosylhomocysteinase: ahcY (PL263_11715).
4. L-Serine + L-Homocysteine => L-Cystathionine. Reaction R01290.

Further reactions:
  S-Adenosyl-L-methionine => S-Adenosylmethioninamine. S-Adenosyl-L-methionine + H+ <=> S-Adenosylmethioninamine + CO2 (R00178, EC 4.1.1.50). Catalysed by S-adenosylmethionine decarboxylase: speD (PL263_16635).
  5'-Methylthioadenosine => S-Methyl-5-thio-D-ribose 1-phosphate. 5'-Methylthioadenosine + Orthophosphate <=> Adenine + S-Methyl-5-thio-D-ribose 1-phosphate (R01402, EC 2.4.2.28). Catalysed by purine-nucleoside/S-methyl-5'-thioadenosine phosphorylase / adenosine deaminase: pgeF (PL263_16135).
  S-Methyl-5-thio-D-ribose 1-phosphate <=> S-Methyl-5-thio-D-ribulose 1-phosphate (R04420, EC 5.3.1.23). Catalysed by methylthioribose-1-phosphate isomerase: mtnA (PL263_02340).
  2,3-Diketo-5-methylthiopentyl-1-phosphate => 1,2-Dihydroxy-5-(methylthio)pent-1-en-3-one. 2,3-Diketo-5-methylthiopentyl-1-phosphate + H2O <=> 1,2-Dihydroxy-5-(methylthio)pent-1-en-3-one + Orthophosphate (R07395, EC 3.1.3.77). Catalysed by enolase-phosphatase E1: mtnC (PL263_15060).
  L-Aspartate 4-semialdehyde <=> L-Homoserine. L-Homoserine + NAD+ <=> L-Aspartate 4-semialdehyde + NADH + H+ (R01773, EC 1.1.1.3). Catalysed by homoserine dehydrogenase: PL263_05680.
  L-Aspartate 4-semialdehyde <=> L-Homoserine. L-Homoserine + NADP+ <=> L-Aspartate 4-semialdehyde + NADPH + H+ (R01775, EC 1.1.1.3). Catalysed by homoserine dehydrogenase: PL263_05680.
  L-Homocysteine => L-Methionine. 5-Methyltetrahydropteroyltri-L-glutamate + L-Homocysteine <=> Tetrahydropteroyltri-L-glutamate + L-Methionine (R04405, EC 2.1.1.14). Catalysed by 5-methyltetrahydropteroyltriglutamate--homocysteine methyltransferase: metE (PL263_00040).
  O-Acetyl-L-serine + Hydrogen sulfide => L-Cysteine. O-Acetyl-L-serine + Hydrogen sulfide <=> L-Cysteine + Acetate (R00897, EC 2.5.1.47). Catalysed by cysteine synthase: cysK (PL263_03565), cysK (PL263_05735).
  3-Sulfino-L-alanine => 3-Sulfinylpyruvate. 3-Sulfino-L-alanine + 2-Oxoglutarate <=> 3-Sulfinylpyruvate + L-Glutamate (R02619, EC 2.6.1.1). Catalysed by aspartate aminotransferase: PL263_05320.
  L-Cysteine <=> Mercaptopyruvate. L-Cysteine + 2-Oxoglutarate <=> Mercaptopyruvate + Glutamate (R00896, EC 2.6.1.1). Catalysed by aspartate aminotransferase: PL263_05320.
  L-Cysteate <=> 3-Sulfopyruvate. L-Cysteate + 2-Oxoglutarate <=> 3-Sulfopyruvate + L-Glutamate (R02433, EC 2.6.1.1). Catalysed by aspartate aminotransferase: PL263_05320.
  O-Phospho-L-serine <=> 3-Phosphonooxypyruvate. O-Phospho-L-serine + 2-Oxoglutarate <=> 3-Phosphonooxypyruvate + L-Glutamate (R04173, EC 2.6.1.52). Catalysed by phosphoserine aminotransferase: serC (PL263_05600).
  3-Phosphonooxypyruvate <=> 3-Phospho-D-glycerate. 3-Phospho-D-glycerate + NAD+ <=> 3-Phosphonooxypyruvate + NADH + H+ (R01513, EC 1.1.1.95). Catalysed by D-3-phosphoglycerate dehydrogenase / 2-oxoglutarate reductase: serA (PL263_18150).
  O-Phospho-L-serine => L-Cysteine. O-Phospho-L-serine + Hydrogen sulfide <=> L-Cysteine + Orthophosphate (R07274, EC 2.5.1.47). Catalysed by cysteine synthase: cysK.
  O-Acetyl-L-serine => S-Sulfo-L-cysteine. O-Acetyl-L-serine + Thiosulfate <=> S-Sulfo-L-cysteine + Acetate (R03132, EC 2.5.1.144). Catalysed by S-sulfo-L-cysteine synthase (O-acetyl-L-serine-dependent): cysM (PL263_04090).

Modules complete in this genome:
  Cysteine biosynthesis, serine => cysteine (M00021)
